Butanoate metabolism in Bosea thiooxidans DSM 9653
Subsystem of EMBL GEMs Bosea thiooxidans DSM 9653, a genome-scale metabolic model of Bosea thiooxidans DSM 9653. It holds 5 reactions and 5 genes.
The model file names no subsystems; reactions are grouped by the subsystem or pathway that their identifiers have in BiGG, VMH, KEGG or MetaCyc, so a group may be only a fragment of its pathway.

1. Acetoin dehydrogenase, EC 1.1.1.303
   NAD+ + R Acetoin → H+ + NADH + Diacetyl  (cytosol)
   Genes: WP_055728207.1

2. Acetoin dehydrogenase
   NADP+ + R Acetoin → H+ + NADPH + Diacetyl  (cytosol)
   Genes: WP_055728207.1

3. Butyrate kinase, EC 2.7.2.7
   ATP + Butyrate (n-C4:0) → ADP + Butanoyl phosphate  (cytosol)

4. Phosphate butyryltransferase, EC 2.3.1.19
   Butanoyl-CoA + Phosphate ⇌ CoA + Butanoyl phosphate  (cytosol)
   Genes: WP_055727749.1 or WP_079591814.1

5. HCO3 equilibration reaction, EC 4.2.1.1
   CO2 + H2O ⇌ H+ + Bicarbonate  (cytosol)
   Genes: WP_055729186.1 or WP_055730469.1 (can also be spontaneous)

Genes: WP_055728207.1, WP_055729186.1, WP_055730469.1, WP_055727749.1, WP_079591814.1